131 (SBRG/bigg_models): Methylglyoxal Metabolism
Organism: an organism or community that the file does not name
9 reactions and 8 genes.

reaction | equation | compartment | EC | gene rule | PMID
AACTOOR: Aminoacetone:oxygen oxidoreductase(deaminating)(flavin-containing) | H2O + O2 + Aminoacetone -> Ammonium + Hydrogen peroxide + Methylglyoxal | cytosol | 1.4.3.21, 1.4.3.4, 1.4.3.6 | - | -
ALR2: Aldose reductase (methylglyoxal) | H+ + NADPH + Methylglyoxal -> Acetol + NADP+ | cytosol | 1.1.1, 1.1.1.- | EcE24377A_3480 or EcE24377A_0213 or EcE24377A_2005 or EcE24377A_3470 | -
GLYOX3: Glyoxalase III | H2O + Methylglyoxal -> H+ + D-Lactate | cytosol | 4.2.1.130 | - | -
LALDO2x: D-Lactaldehyde:NAD+ 1-oxidoreductase | H+ + Methylglyoxal + NADH -> D-Lactaldehyde + NAD+ | cytosol | 1.1.1.78, 1.1.1.79 | EcE24377A_4485 | -
LCARR: Lacaldehyde reductase (R-propane-1,2-diol forming) | H+ + D-Lactaldehyde + NADH <-> NAD+ + (R)-Propane-1,2-diol | cytosol | 1.1.1.77 | - | -
LALDO3: L-Lactaldehyde:NADP+ 1-oxidoreductase | H+ + NADPH + Methylglyoxal -> L-Lactaldehyde + NADP+ | cytosol | 1.1.1.283, 1.2.1.49 | - | -
LGTHL: Lactoylglutathione lyase | Reduced glutathione + Methylglyoxal -> (R)-S-Lactoylglutathione | cytosol | 4.4.1.5 | EcE24377A_1862 | -
GLYOX: Hydroxyacylglutathione hydrolase | H2O + (R)-S-Lactoylglutathione -> H+ + Reduced glutathione + D-Lactate | cytosol | 3.1.2.6 | EcE24377A_0217 | -
MGSA: Methylglyoxal synthase | Dihydroxyacetone phosphate -> Phosphate + Methylglyoxal | cytosol | 4.2.3.3 | EcE24377A_1078 | -